454154.0 (lanl/friendlyNets): One carbon pool by folate
Organism: Paraprevotella clara
6 reactions and 3 genes.
The model file names no subsystems; reactions are grouped by the subsystem or pathway that their identifiers have in BiGG, VMH, KEGG or MetaCyc, so a group may be only a fragment of its pathway.

1. 5,10-methylenetetrahydrofolate:NADP+ oxidoreductase, EC 1.5.1.5
   NADP + 5-10-Methylenetetrahydrofolate <=> 5-10-Methenyltetrahydrofolate + NADPH  (cytosol)
   Genes: WP_118146383.1

2. 5,10-Methenyltetrahydrofolate 5-hydrolase(decyclizing), EC 3.5.4.9
   H2O + 5-10-Methenyltetrahydrofolate <=> 10-Formyltetrahydrofolate + H+  (cytosol)
   Genes: WP_118146383.1

3. S-Aminomethyldihydrolipoylprotein:(6S)-tetrahydrofolate aminomethyltransferase (ammonia-forming), EC 2.1.2.10
   H2O + 5-10-Methenyltetrahydrofolate <=> 5-Formyltetrahydrofolate + H+  (cytosol)
   Genes: WP_118147259.1

4. 5,6,7,8-Tetrahydrofolate:NADP+ oxidoreductase, EC 1.5.1.3
   NADP + Tetrahydrofolate <=> NADPH + H+ + Dihydrofolate  (cytosol)
   Genes: WP_118147039.1

5. Dihydrofolate:NADP+ oxidoreductase, EC 1.5.1.3
   Dihydrofolate + NADP <=> Folate + NADPH + H+  (cytosol)
   Genes: WP_118147039.1

6. 5-methyltetrahydrofolate:NADP+ oxidoreductase, EC 1.5.1.20
   NADPH + H+ + 5-10-Methylenetetrahydrofolate => NADP + 5-Methyltetrahydrofolate  (cytosol)

Genes: WP_118146383.1, WP_118147259.1, WP_118147039.1